Pathway: D-Amino acid metabolism - Serratia sp. Tan611
KEGG pathway sert00470
Organism: Serratia sp. Tan611 (Prokaryotes > Bacteria > Enterobacteria > Serratia)
The steps and any description are KEGG's general ones. This genome's genes are matched to them by orthology.
Only part of this genome's gene assignments is listed here.
Class: Metabolism > Metabolism of other amino acids

## Reactions
- L-Arginine <=> D-Arginine (R00567, EC 5.1.1.10). Catalysed by amino-acid racemase: ygeA (TAN611_3394).
- L-Alanine <=> D-Alanine (R00401, EC 5.1.1.1). Catalysed by alanine racemase: dadX (TAN611_2670), alr (TAN611_4385).
- D-Alanine => D-Alanyl-D-alanine. ATP + 2 D-Alanine <=> ADP + Orthophosphate + D-Alanyl-D-alanine (R01150, EC 6.3.2.4). Catalysed by D-alanine-D-alanine ligase: ddlB (TAN611_0781), ddlA (TAN611_1350).
- L-Glutamine <=> D-Glutamine (R00579, EC 5.1.1.10). Catalysed by amino-acid racemase: ygeA.
- D-Glutamine => D-Glutamate. D-Glutamine + H2O <=> D-Glutamate + Ammonia (R01579, EC 3.5.1.2). Catalysed by glutaminase: yneH (TAN611_4011).
- D-Glutamate => UDP-N-acetylmuramoyl-L-alanyl-D-glutamate. ATP + UDP-N-acetylmuramoyl-L-alanine + D-Glutamate <=> ADP + Orthophosphate + UDP-N-acetylmuramoyl-L-alanyl-D-glutamate (R02783, EC 6.3.2.9). Catalysed by UDP-N-acetylmuramoylalanine--D-glutamate ligase: murD (TAN611_0777).
- N-Acetyl-D-glutamate <=> N-Acetyl-L-glutamate (R13097, EC 5.1.1.25). Catalysed by L-Ala-D/L-Glu epimerase / N-acetyl-D-glutamate racemase: ycjG (TAN611_2282).
- L-Glutamate <=> D-Glutamate (R00260, EC 5.1.1.3). Catalysed by glutamate racemase: murI (TAN611_4640).
- L-Serine <=> D-Serine (R00589, EC 5.1.1.10). Catalysed by amino-acid racemase: ygeA.
- D-Serine <=> Pyruvate. D-Serine <=> Pyruvate + Ammonia (R00221, EC 4.3.1.18). Catalysed by D-serine dehydratase: dsdA (TAN611_2359).
- L-Ornithine <=> D-Ornithine (R00672, EC 5.1.1.10). Catalysed by amino-acid racemase: ygeA.
- D-Phenylalanine => Phenylpyruvate. D-Phenylalanine + H2O + Quinone <=> Phenylpyruvate + Ammonia + Hydroquinone (R01374, EC 1.4.5.1). Catalysed by D-amino-acid dehydrogenase: dadA (TAN611_2671).
- L-Cysteine <=> D-Cysteine (R00903, EC 5.1.1.10). Catalysed by amino-acid racemase: ygeA.
- D-Cysteine => Pyruvate. D-Cysteine + H2O <=> Hydrogen sulfide + Ammonia + Pyruvate (R01874, EC 4.4.1.15). Catalysed by D-cysteine desulfhydrase: yedO (TAN611_2891).
- LL-2,6-Diaminoheptanedioate <=> meso-2,6-Diaminoheptanedioate (R02735, EC 5.1.1.7). Catalysed by diaminopimelate epimerase: dapF (TAN611_0142).
- meso-2,6-Diaminoheptanedioate => L-Lysine. meso-2,6-Diaminoheptanedioate <=> L-Lysine + CO2 (R00451, EC 4.1.1.20). Catalysed by diaminopimelate decarboxylase: lysA (TAN611_3796).
- L-Lysine <=> D-Lysine (R00460, EC 5.1.1.10). Catalysed by amino-acid racemase: ygeA.
